Cardiolipin Biosynthesis CL(13:0/i-16:0/18:2(9Z,11Z)/23:0) (SMP0198054)

Organism: Homo sapiens
Category: Metabolite Pathway / Metabolic

Summary
Cardiolipin (CL) is an important component of the inner mitochondrial membrane where it constitutes about 20% of the total lipid composition. It is essential for the optimal function of numerous enzymes that are involved in mitochondrial energy metabolism (Wikipedia). Cardiolipin biosynthesis occurs mainly in the mitochondria, but there also exists an alternative synthesis route for CDP-diacylglycerol that takes place in the endoplasmic reticulum. This second route may supplement this pathway. All membrane-localized enzymes are coloured dark green in the image. First, dihydroxyacetone phosphate (or glycerone phosphate) from glycolysis is used by the cytosolic enzyme glycerol-3-phosphate dehydrogenase [NAD(+)] to synthesize sn-glycerol 3-phosphate. Second, the mitochondrial outer membrane enzyme glycerol-3-phosphate acyltransferase esterifies an acyl-group to the sn-1 position of sn-glycerol 3-phosphate to form 1-acyl-sn-glycerol 3-phosphate (lysophosphatidic acid or LPA). Third, the enzyme 1-acyl-sn-glycerol-3-phosphate acyltransferase converts LPA into phosphatidic acid (PA or 1,2-diacyl-sn-glycerol 3-phosphate) by esterifying an acyl-group to the sn-2 position of the glycerol backbone. PA is then transferred to the inner mitochondrial membrane to continue cardiolipin synthesis. Fourth, magnesium-dependent phosphatidate cytidylyltransferase catalyzes the conversion of PA into CDP-diacylglycerol. Fifth, CDP-diacylglycerol--glycerol-3-phosphate 3-phosphatidyltransferase synthesizes phosphatidylglycerophosphate (PGP). Sixth, phosphatidylglycerophosphatase and protein-tyrosine phosphatase dephosphorylates PGP to form phosphatidylglycerol (PG). Last, cardiolipin synthase catalyzes the synthesis of cardiolipin by transferring a phosphatidyl group from a second CDP-diacylglycerol to PG. It requires a divalent metal cation cofactor.

References
PMID 16678169, PMID 21173190, PMID 22409430, PMID 18238778, PMID 24549054, PMID 7772607, PMID 14702039, PMID 17974005